One subsystem of HOT1A3_RAST_annotation_nogap_model_SEED_model (wosnat/HOT1A3-model), a genome-scale metabolic model of an organism or community that the file does not name: 9 reactions and 8 genes.
The model file names no subsystems; reactions are grouped by the subsystem or pathway that their identifiers have in BiGG, VMH, KEGG or MetaCyc, so a group may be only a fragment of its pathway.

reaction | equation | compartment | EC | gene rule | PMID
5-Hydroxykynurenamine decarboxy-lyase | CO2 + 5-Hydroxykynurenamine <-> H+ + 5-Hydroxykynurenine | cytosol_0 | 4.1.1.28 | ACZ81_RS16725 | -
3-Hydroxy-L-kynurenine hydrolase | H2O + 3-Hydroxy-L-kynurenine -> L-Alanine + H+ + 3-Hydroxyanthranilate | cytosol_0 | 3.7.1.3 | ACZ81_RS08290 | -
Hydorogen-peroxide:hydrogen-peroxide oxidoreductase | 4 O2 + 2 3-Hydroxyanthranilate -> 2 H2O2 + 2 H+ + 2 O2- + Cinnavalininate | cytosol_0 | 1.11.1.21, 1.11.1.6 | ACZ81_RS11995 or ACZ81_RS02015 or ACZ81_RS16920 | -
L-Tryptophan decarboxy-lyase | L-Tryptophan + H+ -> CO2 + Tryptamine | cytosol_0 | 4.1.1.105, 4.1.1.28 | ACZ81_RS16725 | -
2-Amino-3-carboxymuconate semialdehyde carboxy-lyase | 2 H+ + 2-Amino-3-carboxymuconate semialdehyde -> CO2 + 2-Aminomuconate semialdehyde | cytosol_0 | 4.1.1.45 | ACZ81_RS19265 | -
rxn03366 | H2O + NADP + 5-(2'-Formylethyl)-4,6-dihydroxypicolinate <-> NADPH + 2 H+ + 5-(2'-Carboxyethyl)-4,6-dihydroxypicolinate | cytosol_0 | 1.2.1.- | ACZ81_RS06525 or ACZ81_RS12305 | -
rxn03365 | H2O + NAD + 5-(2'-Formylethyl)-4,6-dihydroxypicolinate <-> NADH + 2 H+ + 5-(2'-Carboxyethyl)-4,6-dihydroxypicolinate | cytosol_0 | 1.2.1.- | ACZ81_RS12305 or ACZ81_RS06525 | -
rxn02989 | 2-Amino-3-carboxymuconate semialdehyde -> H2O + Quinolinate | cytosol_0 | - | unknown gene | -
5-Hydroxy-L-tryptophan decarboxy-lyase | H+ + 5-Hydroxy-L-tryptophan -> CO2 + Serotonin | cytosol_0 | 4.1.1.28 | ACZ81_RS16725 | -

Genes: ACZ81_RS11995, ACZ81_RS02015, ACZ81_RS16920, ACZ81_RS16725, ACZ81_RS08290, ACZ81_RS19265, ACZ81_RS06525, ACZ81_RS12305

Subsystem: Tryptophan metabolism